A KEGG organism pathway
Organism: Thalassospira sp. B30-1 (Prokaryotes > Bacteria > Alphaproteobacteria > Thalassospira)
The steps and any description are KEGG's general ones. This genome's genes are matched to them by orthology.
Only part of this genome's gene assignments is listed here.

Reaction sequence 1 (genes listed for only part of it):
1. Cob(II)yrinate a,c diamide => Adenosyl cobyrinate a,c diamide. 2 ATP + 2 Cob(II)yrinate a,c diamide + [Reduced NADPH---hemoprotein reductase] <=> 2 Triphosphate + 2 Adenosyl cobyrinate a,c diamide + [Oxidized NADPH---hemoprotein reductase] (R12184, EC 2.5.1.17). Catalysed by cob(I)alamin adenosyltransferase: cobO (IT971_22110).
2. Adenosyl cobyrinate a,c diamide => Adenosyl cobyrinate hexaamide. Adenosyl cobyrinate a,c diamide + 4 L-Glutamine + 4 ATP + 4 H2O <=> Adenosyl cobyrinate hexaamide + 4 L-Glutamate + 4 Orthophosphate + 4 ADP (R05225, EC 6.3.5.10). Catalysed by adenosylcobyric acid synthase: IT971_22115.
3. Adenosyl cobyrinate hexaamide => Adenosyl cobinamide. Reaction R07302.
4. Adenosyl cobinamide => Adenosyl cobinamide phosphate. Adenosyl cobinamide + ATP <=> Adenosyl cobinamide phosphate + ADP (R05221, EC 2.7.1.156). Catalysed by adenosylcobinamide kinase / adenosylcobinamide-phosphate guanylyltransferase: cobU (IT971_22085). Alternatively: Adenosyl cobinamide + GTP <=> Adenosyl cobinamide phosphate + GDP (R06558, EC 2.7.1.156). Catalysed by adenosylcobinamide kinase / adenosylcobinamide-phosphate guanylyltransferase: cobU.
5. Adenosyl cobinamide phosphate => Adenosine-GDP-cobinamide. Adenosyl cobinamide phosphate + GTP <=> Adenosine-GDP-cobinamide + Diphosphate (R05222, EC 2.7.7.62). Catalysed by adenosylcobinamide kinase / adenosylcobinamide-phosphate guanylyltransferase: cobU.
6. New starting compound: Dimethylbenzimidazole => N1-(5-Phospho-alpha-D-ribosyl)-5,6-dimethylbenzimidazole. Nicotinate D-ribonucleotide + Dimethylbenzimidazole <=> Nicotinate + N1-(5-Phospho-alpha-D-ribosyl)-5,6-dimethylbenzimidazole + H+ (R04148, EC 2.4.2.21). Catalysed by nicotinate-nucleotide--dimethylbenzimidazole phosphoribosyltransferase: cobT (IT971_22065).
7. N1-(5-Phospho-alpha-D-ribosyl)-5,6-dimethylbenzimidazole => alpha-Ribazole. N1-(5-Phospho-alpha-D-ribosyl)-5,6-dimethylbenzimidazole + H2O <=> alpha-Ribazole + Orthophosphate (R04594, EC 3.1.3.73). Catalysed by alpha-ribazole phosphatase: IT971_22075.
8. Adenosine-GDP-cobinamide + alpha-Ribazole => Cobamide coenzyme. Cobamide coenzyme + GMP <=> Adenosine-GDP-cobinamide + alpha-Ribazole (R05223, EC 2.7.8.26). Catalysed by adenosylcobinamide-GDP ribazoletransferase: cobS (IT971_22070).

Reaction sequence 2:
1. Octanoyl-[acp] => [Lipoyl-carrier protein E2]-N6-octanoyl-L-lysine. Octanoyl-[acp] + Lipoyl-carrier protein E2 <=> [Lipoyl-carrier protein E2]-N6-octanoyl-L-lysine + Acyl-carrier protein (R12427, EC 2.3.1.181). Catalysed by lipoyl(octanoyl) transferase: lipB (IT971_02480).
2. [Lipoyl-carrier protein E2]-N6-octanoyl-L-lysine => Enzyme N6-(dihydrolipoyl)lysine. [Lipoyl-carrier protein E2]-N6-octanoyl-L-lysine + [Fe-S] cluster scaffold protein carrying a [4Fe-4S]2+ cluster + 2 S-Adenosyl-L-methionine + 2 Reduced [2Fe-2S] ferredoxin + 8 H+ <=> Enzyme N6-(dihydrolipoyl)lysine + [Fe-S] cluster scaffold protein + 2 Hydrogen sulfide + 4 Fe2+ + 2 L-Methionine + 2 5'-Deoxyadenosine + 2 Oxidized [2Fe-2S] ferredoxin (R12423, EC 2.8.1.8). Catalysed by lipoyl synthase: lipA (IT971_10930).
3. From the substrate of step 1: Octanoyl-[acp] => [Glycine cleavage system H]-N6-octanoyl-L-lysine. Octanoyl-[acp] + Glycine cleavage system H <=> [Glycine cleavage system H]-N6-octanoyl-L-lysine + Acyl-carrier protein (R12428, EC 2.3.1.181). Catalysed by lipoyl(octanoyl) transferase: lipB.
4. [Glycine cleavage system H]-N6-octanoyl-L-lysine => Dihydrolipoylprotein. [Glycine cleavage system H]-N6-octanoyl-L-lysine + [Fe-S] cluster scaffold protein carrying a [4Fe-4S]2+ cluster + 2 S-Adenosyl-L-methionine + 2 Reduced [2Fe-2S] ferredoxin + 8 H+ <=> Dihydrolipoylprotein + [Fe-S] cluster scaffold protein + 2 Hydrogen sulfide + 4 Fe2+ + 2 L-Methionine + 2 5'-Deoxyadenosine + 2 Oxidized [2Fe-2S] ferredoxin (R12424, EC 2.8.1.8). Catalysed by lipoyl synthase: lipA.

Reaction sequence 3 (genes listed for only part of it):
1. IMP => N6-(1,2-Dicarboxyethyl)-AMP. Reaction R01135.
2. N6-(1,2-Dicarboxyethyl)-AMP => AMP. Reaction R01083.
3. AMP => ADP. ATP + AMP <=> 2 ADP (R00127, EC 2.7.4.3). Catalysed by adenylate kinase: IT971_05885.
4. ADP => ATP. ATP + NDP <=> ADP + Nucleoside triphosphate (R00331, EC 2.7.4.6). Catalysed by nucleoside-diphosphate kinase: ndk (IT971_06250).

Reaction sequence 4 (genes listed for only part of it):
1. L-Glutamate => L-Glutamyl-tRNA(Glu). Reaction R05578.
2. L-Glutamyl-tRNA(Glu) => (S)-4-Amino-5-oxopentanoate. Reaction R04109.
3. (S)-4-Amino-5-oxopentanoate => 5-Aminolevulinate. Reaction R02272.
4. 5-Aminolevulinate => Porphobilinogen. 2 5-Aminolevulinate <=> Porphobilinogen + 2 H2O (R00036, EC 4.2.1.24). Catalysed by porphobilinogen synthase: hemB (IT971_10725).
5. Porphobilinogen => Hydroxymethylbilane. 4 Porphobilinogen + H2O <=> Hydroxymethylbilane + 4 Ammonia (R00084, EC 2.5.1.61). Catalysed by hydroxymethylbilane synthase: hemC (IT971_20350).
6. Hydroxymethylbilane => Uroporphyrinogen III. Reaction R03165.
7. Uroporphyrinogen III => Coproporphyrinogen III. Reaction R03197.
8. Coproporphyrinogen III => Protoporphyrinogen IX. Coproporphyrinogen III + Oxygen <=> Protoporphyrinogen IX + 2 CO2 + 2 H2O (R03220, EC 1.3.3.3). Catalysed by coproporphyrinogen III oxidase: hemF (IT971_17690). Alternatively: Coproporphyrinogen III + 2 S-Adenosyl-L-methionine <=> Protoporphyrinogen IX + 2 CO2 + 2 L-Methionine + 2 5'-Deoxyadenosine (R06895, EC 1.3.98.3). Catalysed by oxygen-independent coproporphyrinogen III oxidase: hemN (IT971_06715).
9. Protoporphyrinogen IX => Protoporphyrin. Protoporphyrinogen IX + 3 Acceptor <=> Protoporphyrin + 3 Reduced acceptor (R12605, EC 1.3.99.-). Catalysed by protoporphyrinogen IX oxidase: hemJ (IT971_21310).
10. Protoporphyrin => Heme. Protoporphyrin + Fe2+ <=> Heme + 2 H+ (R00310, EC 4.98.1.1). Catalysed by protoporphyrin/coproporphyrin ferrochelatase: hemH (IT971_21305).

Reaction sequence 5 (genes listed for only part of it):
1. Malonyl-[acyl-carrier protein] => Malonyl-[acp] methyl ester. Reaction R09543.
2. Malonyl-[acp] methyl ester => 3-Ketoglutaryl-[acp] methyl ester. Reaction R10115.
3. 3-Ketoglutaryl-[acp] methyl ester => 3-Hydroxyglutaryl-[acp] methyl ester. 3-Ketoglutaryl-[acp] methyl ester + NADPH + H+ <=> 3-Hydroxyglutaryl-[acp] methyl ester + NADP+ (R10116, EC 1.1.1.100). Catalysed by 3-oxoacyl-[acyl-carrier protein] reductase: fabG (IT971_12985).
4. 3-Hydroxyglutaryl-[acp] methyl ester => Enoylglutaryl-[acp] methyl ester. 3-Hydroxyglutaryl-[acp] methyl ester <=> Enoylglutaryl-[acp] methyl ester + H2O (R10117, EC 4.2.1.59). Catalysed by 3-hydroxyacyl-[acyl-carrier-protein] dehydratase: fabZ (IT971_11060).
5. Enoylglutaryl-[acp] methyl ester => Glutaryl-[acp] methyl ester. Enoylglutaryl-[acp] methyl ester + NADPH + H+ <=> Glutaryl-[acp] methyl ester + NADP+ (R10118, EC 1.3.1.10). Catalysed by enoyl-[acyl-carrier protein] reductase I: fabI (IT971_06485), fabI (IT971_20110).
6. Glutaryl-[acp] methyl ester => 3-Ketopimeloyl-[acp] methyl ester. Reaction R10119.
7. 3-Ketopimeloyl-[acp] methyl ester => 3-Hydroxypimeloyl-[acp] methyl ester. 3-Ketopimeloyl-[acp] methyl ester + NADPH + H+ <=> 3-Hydroxypimeloyl-[acp] methyl ester + NADP+ (R10120, EC 1.1.1.100). Catalysed by 3-oxoacyl-[acyl-carrier protein] reductase: fabG.
8. 3-Hydroxypimeloyl-[acp] methyl ester => Enoylpimeloyl-[acp] methyl ester. 3-Hydroxypimeloyl-[acp] methyl ester <=> Enoylpimeloyl-[acp] methyl ester + H2O (R10121, EC 4.2.1.59). Catalysed by 3-hydroxyacyl-[acyl-carrier-protein] dehydratase: fabZ.
9. Enoylpimeloyl-[acp] methyl ester => Pimeloyl-[acyl-carrier protein] methyl ester. Enoylpimeloyl-[acp] methyl ester + NADPH + H+ <=> Pimeloyl-[acyl-carrier protein] methyl ester + NADP+ (R10122, EC 1.3.1.10). Catalysed by enoyl-[acyl-carrier protein] reductase I: fabI.
10. Pimeloyl-[acyl-carrier protein] methyl ester => Pimeloyl-[acyl-carrier protein]. Reaction R09725.

Reaction sequence 6 (genes listed for only part of it):
1. Uroporphyrinogen III => Precorrin 2. 2 S-Adenosyl-L-methionine + Uroporphyrinogen III <=> 2 S-Adenosyl-L-homocysteine + Precorrin 2 (R03194, EC 2.1.1.107). Catalysed by uroporphyrin-III C-methyltransferase: cobA (IT971_22165).
2. Precorrin 2 => Precorrin 3A. S-Adenosyl-L-methionine + Precorrin 2 <=> S-Adenosyl-L-homocysteine + Precorrin 3A + H+ (R03948, EC 2.1.1.130). Catalysed by precorrin-2/cobalt-factor-2 C20-methyltransferase: cobI (IT971_22020).
3. Precorrin 3A => Precorrin 3B. Reaction R05217.
4. Precorrin 3B => Precorrin 4. S-Adenosyl-L-methionine + Precorrin 3B <=> S-Adenosyl-L-homocysteine + Precorrin 4 (R05180, EC 2.1.1.131). Catalysed by cobalt-precorrin 5A hydrolase / cobalt-factor III methyltransferase / precorrin-3B C17-methyltransferase: cobJ (IT971_22015).
5. Precorrin 4 => Precorrin 5. S-Adenosyl-L-methionine + Precorrin 4 <=> S-Adenosyl-L-homocysteine + Precorrin 5 (R05181, EC 2.1.1.133). Catalysed by precorrin-4/cobalt-precorrin-4 C11-methyltransferase: cobM (IT971_22010).
6. Precorrin 5 => Precorrin 6X. Reaction R05219.
7. Precorrin 6X => Precorrin 6Y. Reaction R05150.
8. Precorrin 6Y => Precorrin 8X. Reaction R05149.
9. Precorrin 8X <=> Hydrogenobyrinate (R05177, EC 5.4.99.61). Catalysed by precorrin-8X/cobalt-precorrin-8 methylmutase: IT971_22030.
10. Hydrogenobyrinate => Hydrogenobyrinate a,c diamide. Reaction R05224.
11. Hydrogenobyrinate a,c diamide => Cob(II)yrinate a,c diamide. Hydrogenobyrinate a,c diamide + Cobalt ion + ATP + H2O <=> Cob(II)yrinate a,c diamide + Orthophosphate + ADP + H+ (R05227, EC 6.6.1.2). Catalysed by cobaltochelatase CobN: cobN (IT971_22095); cobaltochelatase CobS: cobS (IT971_01895); cobaltochelatase CobT: cobT (IT971_01900).

Reaction sequence 7 (genes listed for only part of it):
1. GTP => (8S)-3',8-Cyclo-7,8-dihydroguanosine 5'-triphosphate. GTP + S-Adenosyl-L-methionine + Reduced acceptor <=> (8S)-3',8-Cyclo-7,8-dihydroguanosine 5'-triphosphate + 5'-Deoxyadenosine + L-Methionine + Acceptor (R09394, EC 4.1.99.22). Catalysed by GTP 3',8-cyclase: moaA (IT971_03330).
2. (8S)-3',8-Cyclo-7,8-dihydroguanosine 5'-triphosphate => Precursor Z. (8S)-3',8-Cyclo-7,8-dihydroguanosine 5'-triphosphate + H2O <=> Precursor Z + Diphosphate (R11372, EC 4.6.1.17). Catalysed by cyclic pyranopterin monophosphate synthase: moaC (IT971_11015).
3. Precursor Z => Molybdopterin. Precursor Z + 2 Thiocarboxy-[sulfur-carrier protein] <=> Molybdopterin + 2 Sulfur-carrier protein (R09395, EC 2.8.1.12). Catalysed by molybdopterin synthase catalytic subunit: moaE (IT971_18930).
4. Molybdopterin => Adenylated molybdopterin. ATP + Molybdopterin <=> Diphosphate + Adenylated molybdopterin (R09726, EC 2.7.7.75). Catalysed by molybdopterin adenylyltransferase: moaB (IT971_09680).
5. Adenylated molybdopterin => Molybdoenzyme molybdenum cofactor. Reaction R09735.

Reaction sequence 8 (genes listed for only part of it):
1. L-Aspartate => Iminoaspartate. L-Aspartate + Oxygen <=> Iminoaspartate + Hydrogen peroxide (R00481, EC 1.4.3.16). Catalysed by L-aspartate oxidase: nadB (IT971_01660).
2. Iminoaspartate => Quinolinate. Quinolinate + 2 H2O + Orthophosphate <=> Iminoaspartate + Glycerone phosphate (R04292, EC 2.5.1.72). Catalysed by quinolinate synthase: nadA (IT971_01115).
3. Quinolinate => Nicotinate D-ribonucleotide. Nicotinate D-ribonucleotide + Diphosphate + CO2 <=> Quinolinate + 5-Phospho-alpha-D-ribose 1-diphosphate (R03348, EC 2.4.2.19). Catalysed by nicotinate-nucleotide pyrophosphorylase (carboxylating): nadC (IT971_01110), nadC (IT971_21465).
4. Nicotinate D-ribonucleotide => Deamino-NAD+. Reaction R03005.
5. Deamino-NAD+ => NAD+. Reaction R00189 or R00257.

Reaction sequence 9 (genes listed for only part of it):
1. 3-Methyl-2-oxobutanoic acid => 2-Dehydropantoate. 5,10-Methylenetetrahydrofolate + 3-Methyl-2-oxobutanoic acid + H2O <=> Tetrahydrofolate + 2-Dehydropantoate (R01226, EC 2.1.2.11). Catalysed by 3-methyl-2-oxobutanoate hydroxymethyltransferase: panB (IT971_01475).
2. 2-Dehydropantoate => (R)-Pantoate. Reaction R02472.
3. New starting compound: Spermine => 3-Aminopropanal. Reaction R09076.
4. 3-Aminopropanal => beta-Alanine. 3-Aminopropanal + NAD+ + H2O <=> beta-Alanine + NADH + H+ (R00904, EC 1.2.1.3). Catalysed by aldehyde dehydrogenase (NAD+): IT971_10750.
5. (R)-Pantoate + beta-Alanine => Pantothenate. ATP + (R)-Pantoate + beta-Alanine <=> AMP + Diphosphate + Pantothenate (R02473, EC 6.3.2.1). Catalysed by pantoate--beta-alanine ligase: IT971_01470.

Reaction sequence 10 (genes listed for only part of it):
1. Glycine + NAD+ => ADP-5-ethyl-4-methylthiazole-2-carboxylate. Reaction R12026.
2. ADP-5-ethyl-4-methylthiazole-2-carboxylate => 2-(2-Carboxy-4-methylthiazol-5-yl)ethyl phosphate. Reaction R10711.
3. New starting compound: Aminoimidazole ribotide => 4-Amino-2-methyl-5-(phosphooxymethyl)pyrimidine. Aminoimidazole ribotide + S-Adenosyl-L-methionine <=> 4-Amino-2-methyl-5-(phosphooxymethyl)pyrimidine + 5'-Deoxyadenosine + L-Methionine + Formate + CO (R03472, EC 4.1.99.17). Catalysed by phosphomethylpyrimidine synthase: thiC (IT971_01230).
4. 4-Amino-2-methyl-5-(phosphooxymethyl)pyrimidine => 4-Amino-5-hydroxymethyl-2-methylpyrimidine diphosphate. ATP + 4-Amino-2-methyl-5-(phosphooxymethyl)pyrimidine <=> ADP + 4-Amino-5-hydroxymethyl-2-methylpyrimidine diphosphate (R04509, EC 2.7.4.7). Catalysed by hydroxymethylpyrimidine/phosphomethylpyrimidine kinase: thiD (IT971_06985).
5. 4-Amino-5-hydroxymethyl-2-methylpyrimidine diphosphate + 2-(2-Carboxy-4-methylthiazol-5-yl)ethyl phosphate => Thiamin monophosphate. Reaction R10712.
6. Thiamin monophosphate => Thiamin diphosphate. ATP + Thiamin monophosphate <=> ADP + Thiamin diphosphate (R00617, EC 2.7.4.16). Catalysed by thiamine-monophosphate kinase: thiL (IT971_10610).

Further reactions:
* Cobalt-sirohydrochlorin => Cobalt-factor III. Cobalt-sirohydrochlorin + S-Adenosyl-L-methionine <=> Cobalt-factor III + S-Adenosyl-L-homocysteine (R05808, EC 2.1.1.151). Catalysed by precorrin-2/cobalt-factor-2 C20-methyltransferase: cobI.
* Cobalt-factor III => Cobalt-precorrin 4. S-Adenosyl-L-methionine + Cobalt-factor III + Reduced acceptor <=> S-Adenosyl-L-homocysteine + Cobalt-precorrin 4 + Acceptor (R11580, EC 2.1.1.272). Catalysed by cobalt-precorrin 5A hydrolase / cobalt-factor III methyltransferase / precorrin-3B C17-methyltransferase: cobJ.
* Cobalt-precorrin 4 => Cobalt-precorrin 5A. Cobalt-precorrin 4 + S-Adenosyl-L-methionine <=> Cobalt-precorrin 5A + S-Adenosyl-L-homocysteine (R05810, EC 2.1.1.271). Catalysed by precorrin-4/cobalt-precorrin-4 C11-methyltransferase: cobM.
* Cobalt-precorrin 5A => Cobalt-precorrin 5B. Cobalt-precorrin 5A + H2O <=> Cobalt-precorrin 5B + Acetaldehyde (R07772, EC 3.7.1.12). Catalysed by cobalt-precorrin 5A hydrolase / cobalt-factor III methyltransferase / precorrin-3B C17-methyltransferase: cobJ.
* Cobalt-precorrin 8 <=> Cobyrinate (R05814, EC 5.4.99.60). Catalysed by precorrin-8X/cobalt-precorrin-8 methylmutase: IT971_22030.
* GTP => 2,5-Diamino-6-(5-phospho-D-ribosylamino)pyrimidin-4(3H)-one. GTP + 4 H2O <=> Formate + 2,5-Diamino-6-(5-phospho-D-ribosylamino)pyrimidin-4(3H)-one + 2 Orthophosphate (R00425, EC 3.5.4.25). Catalysed by GTP cyclohydrolase II: ribA (IT971_21130); 3,4-dihydroxy 2-butanone 4-phosphate synthase / GTP cyclohydrolase II: ribB (IT971_10625).
* 2,5-Diamino-6-(5-phospho-D-ribosylamino)pyrimidin-4(3H)-one => 5-Amino-6-(5'-phosphoribosylamino)uracil. 2,5-Diamino-6-(5-phospho-D-ribosylamino)pyrimidin-4(3H)-one + H2O <=> 5-Amino-6-(5'-phosphoribosylamino)uracil + Ammonia (R03459, EC 3.5.4.26). Catalysed by diaminohydroxyphosphoribosylaminopyrimidine deaminase / 5-amino-6-(5-phosphoribosylamino)uracil reductase: ribD (IT971_10635).
* 5-Amino-6-(5'-phosphoribosylamino)uracil => 5-Amino-6-(5'-phospho-D-ribitylamino)uracil. 5-Amino-6-(5'-phospho-D-ribitylamino)uracil + NADP+ <=> 5-Amino-6-(5'-phosphoribosylamino)uracil + NADPH + H+ (R03458, EC 1.1.1.193). Catalysed by diaminohydroxyphosphoribosylaminopyrimidine deaminase / 5-amino-6-(5-phosphoribosylamino)uracil reductase: ribD.
* D-Ribulose 5-phosphate => L-3,4-Dihydroxybutan-2-one 4-phosphate. D-Ribulose 5-phosphate <=> L-3,4-Dihydroxybutan-2-one 4-phosphate + Formate (R07281, EC 4.1.99.12). Catalysed by 3,4-dihydroxy 2-butanone 4-phosphate synthase: ribB (IT971_09900); 3,4-dihydroxy 2-butanone 4-phosphate synthase / GTP cyclohydrolase II: ribB.
* 5-Amino-6-(1-D-ribitylamino)uracil + L-3,4-Dihydroxybutan-2-one 4-phosphate => 6,7-Dimethyl-8-(D-ribityl)lumazine. 5-Amino-6-(1-D-ribitylamino)uracil + L-3,4-Dihydroxybutan-2-one 4-phosphate <=> 6,7-Dimethyl-8-(D-ribityl)lumazine + 2 H2O + Orthophosphate (R04457, EC 2.5.1.78). Catalysed by 6,7-dimethyl-8-ribityllumazine synthase: ribH (IT971_10620).
* 1-Deoxy-D-xylulose 5-phosphate + Iminoglycine + Thiocarboxy-[sulfur-carrier protein] => 2-[(2R,5Z)-2-Carboxy-4-methylthiazol-5(2H)-ylidene]ethyl phosphate. 1-Deoxy-D-xylulose 5-phosphate + Iminoglycine + Thiocarboxy-[sulfur-carrier protein] <=> 2-[(2R,5Z)-2-Carboxy-4-methylthiazol-5(2H)-ylidene]ethyl phosphate + Sulfur-carrier protein + 2 H2O (R10247, EC 2.8.1.10). Catalysed by thiazole synthase: thiS (IT971_12665).
* Demethylmenaquinol => Menaquinol. Demethylmenaquinol + S-Adenosyl-L-methionine <=> Menaquinol + S-Adenosyl-L-homocysteine (R09736, EC 2.1.1.163). Catalysed by demethylmenaquinone methyltransferase / 2-methoxy-6-polyprenyl-1,4-benzoquinol methylase: ubiE (IT971_00535).
* 2-Polyprenyl-6-hydroxyphenol => 2-Polyprenyl-6-methoxyphenol. 2-Polyprenyl-6-hydroxyphenol + S-Adenosyl-L-methionine <=> 2-Polyprenyl-6-methoxyphenol + S-Adenosyl-L-homocysteine (R08769, EC 2.1.1.222). Catalysed by 2-polyprenyl-6-hydroxyphenyl methylase / 3-demethylubiquinone-9 3-methyltransferase: ubiG (IT971_15740).
* 2-Methoxy-6-all-trans-polyprenyl-1,4-benzoquinol => 5-Methoxy-2-methyl-3-(all-trans-polyprenyl)benzene-1,4-diol. S-Adenosyl-L-methionine + 2-Methoxy-6-all-trans-polyprenyl-1,4-benzoquinol <=> S-Adenosyl-L-homocysteine + 5-Methoxy-2-methyl-3-(all-trans-polyprenyl)benzene-1,4-diol (R09737, EC 2.1.1.201). Catalysed by demethylmenaquinone methyltransferase / 2-methoxy-6-polyprenyl-1,4-benzoquinol methylase: ubiE.
* 3-Demethylubiquinol => Ubiquinol. S-Adenosyl-L-methionine + 3-Demethylubiquinol <=> S-Adenosyl-L-homocysteine + Ubiquinol (R12657, EC 2.1.1.64). Catalysed by 2-polyprenyl-6-hydroxyphenyl methylase / 3-demethylubiquinone-9 3-methyltransferase: ubiG.
* Coproporphyrin III => Fe-coproporphyrin III. Fe-coproporphyrin III + 2 H+ <=> Coproporphyrin III + Fe2+ (R11329, EC 4.99.1.9). Catalysed by protoporphyrin/coproporphyrin ferrochelatase: hemH.
* L-Tryptophan => L-Formylkynurenine. L-Tryptophan + Oxygen <=> L-Formylkynurenine (R00678, EC 1.13.11.11). Catalysed by tryptophan 2,3-dioxygenase: kynA (IT971_14415).
* 3-Hydroxy-L-kynurenine => 3-Hydroxyanthranilate. 3-Hydroxy-L-kynurenine + H2O <=> 3-Hydroxyanthranilate + L-Alanine (R02668, EC 3.7.1.3). Catalysed by kynureninase: kynU (IT971_14420).
* Glycine => 5-Aminolevulinate. Succinyl-CoA + Glycine <=> 5-Aminolevulinate + CoA + CO2 (R00830, EC 2.3.1.37). Catalysed by 5-aminolevulinate synthase: hemA (IT971_06590).
* 7,8-Dihydroneopterin => 6-(Hydroxymethyl)-7,8-dihydropterin. 7,8-Dihydroneopterin <=> Glycolaldehyde + 6-(Hydroxymethyl)-7,8-dihydropterin (R03504, EC 4.1.2.25). Catalysed by 7,8-dihydroneopterin aldolase/epimerase/oxygenase: folB (IT971_18950).
* 6-(Hydroxymethyl)-7,8-dihydropterin => Dihydropteroate. 6-(Hydroxymethyl)-7,8-dihydropterin + 4-Aminobenzoate <=> Dihydropteroate + H2O (R03066, EC 2.5.1.15). Catalysed by dihydropteroate synthase: folP (IT971_06960).
* 6-Hydroxymethyl-7,8-dihydropterin diphosphate => Dihydropteroate. 6-Hydroxymethyl-7,8-dihydropterin diphosphate + 4-Aminobenzoate <=> Diphosphate + Dihydropteroate (R03067, EC 2.5.1.15). Catalysed by dihydropteroate synthase: folP.
* D-Glucose 1-phosphate => UDP-glucose. UTP + D-Glucose 1-phosphate <=> Diphosphate + UDP-glucose (R00289, EC 2.7.7.9). Catalysed by UTP--glucose-1-phosphate uridylyltransferase: galU (IT971_12760).
* O-Phospho-4-hydroxy-L-threonine => 2-Amino-3-oxo-4-phosphonooxybutyrate. O-Phospho-4-hydroxy-L-threonine + NAD+ <=> 2-Amino-3-oxo-4-phosphonooxybutyrate + NADH + H+ (R05681, EC 1.1.1.262). Catalysed by 4-hydroxythreonine-4-phosphate dehydrogenase: pdxA (IT971_12945).
* 2-Amino-3-oxo-4-phosphonooxybutyrate => 3-Amino-2-oxopropyl phosphate. 2-Amino-3-oxo-4-phosphonooxybutyrate <=> 3-Amino-2-oxopropyl phosphate + CO2 (R07406, EC 1.1.1.262). Catalysed by 4-hydroxythreonine-4-phosphate dehydrogenase: pdxA.
* Pyridoxine phosphate => Pyridoxal phosphate. Pyridoxine phosphate + Oxygen <=> Hydrogen peroxide + Pyridoxal phosphate (R00278, EC 1.4.3.5). Catalysed by pyridoxamine 5'-phosphate oxidase: pdxH (IT971_06545).
* Pantetheine 4'-phosphate => Dephospho-CoA. ATP + Pantetheine 4'-phosphate <=> Diphosphate + Dephospho-CoA (R03035, EC 2.7.7.3). Catalysed by pantetheine-phosphate adenylyltransferase: coaD (IT971_12240).
* Thiamin monophosphate => Thiamine. Thiamin monophosphate + H2O <=> Thiamine + Orthophosphate (R02135, EC 3.1.3.1). Catalysed by alkaline phosphatase: IT971_15760.
* L-Glutamine => Carbamoyl phosphate. 2 ATP + L-Glutamine + HCO3- + H2O <=> 2 ADP + Orthophosphate + L-Glutamate + Carbamoyl phosphate (R00575, EC 6.3.5.5). Catalysed by carbamoyl-phosphate synthase large subunit: carB (IT971_17375); carbamoyl-phosphate synthase small subunit: carA (IT971_17370).
* N-Carbamoyl-L-aspartate => (S)-Dihydroorotate. (S)-Dihydroorotate + H2O <=> N-Carbamoyl-L-aspartate (R01993, EC 3.5.2.3). Catalysed by dihydroorotase: pyrC (IT971_09050), pyrC (IT971_12275).
* Orotidine 5'-phosphate => UMP. Orotidine 5'-phosphate <=> UMP + CO2 (R00965, EC 4.1.1.23). Catalysed by orotidine-5'-phosphate decarboxylase: pyrF (IT971_22285).
* Dethiobiotin => Biotin. Dethiobiotin + Sulfur donor + 2 S-Adenosyl-L-methionine + 2 e- + 2 H+ <=> Biotin + 2 L-Methionine + 2 5'-Deoxyadenosine (R01078, EC 2.8.1.6). Catalysed by biotin synthase: bioB (IT971_21975).
* UDP <=> UTP. ATP + UDP <=> ADP + UTP (R00156, EC 2.7.4.6). Catalysed by nucleoside-diphosphate kinase: ndk.
* CTP <=> CDP. ATP + CDP <=> ADP + CTP (R00570, EC 2.7.4.6). Catalysed by nucleoside-diphosphate kinase: ndk.
* 5,10-Methylenetetrahydrofolate <=> 5,10-Methenyltetrahydrofolate. 5,10-Methylenetetrahydrofolate + NADP+ <=> 5,10-Methenyltetrahydrofolate + NADPH (R01220, EC 1.5.1.5). Catalysed by methylenetetrahydrofolate dehydrogenase (NADP+) / methenyltetrahydrofolate cyclohydrolase: folD (IT971_01350).
* 5,10-Methenyltetrahydrofolate <=> 10-Formyltetrahydrofolate. 5,10-Methenyltetrahydrofolate + H2O <=> 10-Formyltetrahydrofolate + H+ (R01655, EC 3.5.4.9). Catalysed by methylenetetrahydrofolate dehydrogenase (NADP+) / methenyltetrahydrofolate cyclohydrolase: folD.
* Siroheme => 12,18-Didecarboxysiroheme. Siroheme <=> 12,18-Didecarboxysiroheme + 2 CO2 (R12000, EC 4.1.1.111). Catalysed by siroheme decarboxylase: IT971_17140.
* gamma-L-Glutamyl-L-cysteine => Glutathione. ATP + gamma-L-Glutamyl-L-cysteine + Glycine <=> ADP + Orthophosphate + Glutathione (R00497, EC 6.3.2.3). Catalysed by glutathione synthase: gshB (IT971_21370).
* 7,8-Dihydroneopterin 3'-triphosphate => 7,8-Dihydroneopterin. 7,8-Dihydroneopterin 3'-triphosphate + 3 H2O <=> 7,8-Dihydroneopterin + 3 Orthophosphate (R04620, EC 3.1.3.1). Catalysed by alkaline phosphatase: IT971_15760.
* Chorismate => 4-Amino-4-deoxychorismate. Chorismate + L-Glutamine <=> 4-Amino-4-deoxychorismate + L-Glutamate (R01716, EC 2.6.1.85). Catalysed by para-aminobenzoate synthetase component I: pabB (IT971_09880).
* Phylloquinone => Phylloquinol. Phylloquinone + NADH + H+ <=> Phylloquinol + NAD+ (R03816, EC 1.6.5.2). Catalysed by NAD(P)H dehydrogenase (quinone): wrbA (IT971_03820).
* GTP => 7,8-Dihydroneopterin 3'-triphosphate. GTP + H2O <=> 7,8-Dihydroneopterin 3'-triphosphate + Formate (R00424, EC 3.5.4.16). Catalysed by GTP cyclohydrolase IA: folE (IT971_00650).
* 7,8-Dihydroneopterin 3'-triphosphate => 6-Pyruvoyltetrahydropterin. 7,8-Dihydroneopterin 3'-triphosphate <=> 6-Pyruvoyltetrahydropterin + Triphosphate (R04286, EC 4.2.3.12). Catalysed by 6-pyruvoyltetrahydropterin/6-carboxytetrahydropterin synthase: queD (IT971_03990).
* Menaquinone => Menaquinol. Menaquinone + H+ + NADH <=> Menaquinol + NAD+ (R02964, EC 1.6.5.2). Catalysed by NAD(P)H dehydrogenase (quinone): wrbA.
* 4-Amino-5-hydroxymethyl-2-methylpyrimidine => 4-Amino-2-methyl-5-(phosphooxymethyl)pyrimidine. ATP + 4-Amino-5-hydroxymethyl-2-methylpyrimidine <=> ADP + 4-Amino-2-methyl-5-(phosphooxymethyl)pyrimidine (R03471, EC 2.7.1.49). Catalysed by hydroxymethylpyrimidine/phosphomethylpyrimidine kinase: thiD.
* Nicotinate => Nicotinate D-ribonucleotide. Nicotinate D-ribonucleotide + Diphosphate + ADP + Orthophosphate <=> Nicotinate + 5-Phospho-alpha-D-ribose 1-diphosphate + ATP + H2O + H+ (R01724, EC 6.3.4.21). Catalysed by nicotinate phosphoribosyltransferase: pncB (IT971_19080).
* Cob(I)alamin => Cobamide coenzyme. ATP + Cob(I)alamin <=> Triphosphate + Cobamide coenzyme (R01492, EC 2.5.1.17). Catalysed by cob(I)alamin adenosyltransferase: cobO.
* 3-(4-Hydroxyphenyl)pyruvate => Homogentisate. 3-(4-Hydroxyphenyl)pyruvate + Oxygen <=> Homogentisate + CO2 (R02521, EC 1.13.11.27). Catalysed by 4-hydroxyphenylpyruvate dioxygenase: hppD (IT971_02155).
* Reduced FMN => Dimethylbenzimidazole. Reduced FMN + Oxygen <=> Dimethylbenzimidazole + D-Erythrose 4-phosphate + H2O (R09083, EC 1.13.11.79). Catalysed by 5,6-dimethylbenzimidazole synthase: bluB (IT971_19140).

Other genes on the map:
* folK (IT971_10855): 2-amino-4-hydroxy-6-hydroxymethyldihydropteridine diphosphokinase [K00950; EC 2.7.6.3]

This pathway is Biosynthesis of cofactors - Thalassospira sp. B30-1.
KEGG pathway thad01240
Class: Pathway map

Modules complete in this genome:
* Adenine ribonucleotide biosynthesis, IMP => ADP,ATP (M00049)
* Coenzyme A biosynthesis, pantothenate => CoA (M00120)
* Cobalamin biosynthesis, cobyrinate a,c-diamide => cobalamin (M00122)
* Lipoic acid biosynthesis, plants and bacteria, octanoyl-ACP => dihydrolipoyl-E2/H (M00881)
